model_pulcherrima_curado_C4a_todas (saranicolesousa/S4WC): Carotenoid biosynthesis
Organism: an organism or community that the file does not name
6 reactions.
The model file names no subsystems; reactions are grouped by the subsystem or pathway that their identifiers have in BiGG, VMH, KEGG or MetaCyc, so a group may be only a fragment of its pathway.

reaction | equation | compartment | EC | gene rule | PMID
UF00719_C: 15-cis-phytoene:acceptor oxidoreductase (1.3.99.28|1.3.99.29|1.3.99.30|1.3.99.31) | 2 ferricytochrome c + 15-cis-phytoene -> 2 ferrocytochrome c + all-trans-phytofluene | cytosol | 1.3.99.28, 1.3.99.29, 1.3.99.30, 1.3.99.31 | - | -
UF00720_C: 15-cis-phytoene:acceptor oxidoreductase (1.3.99.28|1.3.99.29|1.3.99.30|1.3.99.31|1.3.5.5) | 2 ferricytochrome c + all-trans-phytofluene -> 2 ferrocytochrome c + all-trans-zeta-carotene | cytosol | 1.3.99.28, 1.3.99.29, 1.3.99.30, 1.3.99.31, 1.3.5.5 | - | -
UF00666_C: zeta-Carotene, hydrogen-donor:oxygen oxidoreductase (1.3.5.6|1.3.99.26|1.3.99.28|1.3.99.30|1.3.99.31) | 2 ferricytochrome c + all-trans-zeta-carotene -> 2 ferrocytochrome c + neurosporene | cytosol | 1.3.5.6, 1.3.99.26, 1.3.99.28, 1.3.99.30, 1.3.99.31 | - | -
UF00667_C: Neurosporene, hydrogen-donor:oxygen oxidoreductase (1.3.5.6|1.3.99.26|1.3.99.30|1.3.99.31) | 2 ferricytochrome c + neurosporene -> lycopene + 2 ferrocytochrome c | cytosol | 1.3.5.6, 1.3.99.26, 1.3.99.30, 1.3.99.31 | - | -
UF02240_C: carotenoid beta-end group lyase (decyclizing) (5.5.1.19) | lycopene -> gamma-carotene | cytosol | 5.5.1.19 | - | -
UF02239_C: carotenoid beta-end group lyase (decyclizing) (5.5.1.19) | gamma-carotene -> beta-Carotene | cytosol | 5.5.1.19 | - | -